Pathway: Carbon fixation in photosynthetic organisms - Salmonella enterica subsp. enterica serovar Gallinarum/pullorum CDC1983-67
KEGG pathway sega00710
Organism: Salmonella enterica subsp. enterica serovar Gallinarum/pullorum CDC1983-67 (Prokaryotes > Bacteria > Enterobacteria > Salmonella)
Genes are placed on KEGG's reference pathway by orthology. The organism may not use every step.
Class: Metabolism > Energy metabolism

[CAM (Crassulacean acid metabolism), dark (module M00168, complete in this genome)]
(1) Phosphoenolpyruvate + CO2 => Oxaloacetate. Orthophosphate + Oxaloacetate <=> H2O + Phosphoenolpyruvate + CO2 (R00345, EC 4.1.1.31). Catalysed by phosphoenolpyruvate carboxylase: ppc (SPUCDC_3524).
(2) Oxaloacetate => (S)-Malate. (S)-Malate + NAD+ <=> Oxaloacetate + NADH + H+ (R00342, EC 1.1.1.37). Catalysed by malate dehydrogenase: mdh (SPUCDC_3355).

[Reductive pentose phosphate cycle (Calvin cycle) (module M00165, partly present)]
(1) CO2 + D-Ribulose 1,5-bisphosphate => 3-Phospho-D-glycerate. Reaction R00024. No gene is listed for this step.
(2) 3-Phospho-D-glycerate => 3-Phospho-D-glyceroyl phosphate. ATP + 3-Phospho-D-glycerate <=> ADP + 3-Phospho-D-glyceroyl phosphate (R01512, EC 2.7.2.3). Catalysed by phosphoglycerate kinase: pgk (SPUCDC_3057).
(3) 3-Phospho-D-glyceroyl phosphate => D-Glyceraldehyde 3-phosphate. D-Glyceraldehyde 3-phosphate + Orthophosphate + NAD+ <=> 3-Phospho-D-glyceroyl phosphate + NADH + H+ (R01061, EC 1.2.1.12). Catalysed by glyceraldehyde 3-phosphate dehydrogenase (phosphorylating): gapA (SPUCDC_1094).
(4) D-Glyceraldehyde 3-phosphate <=> Glycerone phosphate (R01015, EC 5.3.1.1). Catalysed by triosephosphate isomerase (TIM): tpiA (SPUCDC_3568).
(5) D-Glyceraldehyde 3-phosphate + Glycerone phosphate => D-Fructose 1,6-bisphosphate. D-Fructose 1,6-bisphosphate <=> Glycerone phosphate + D-Glyceraldehyde 3-phosphate (R01068, EC 4.1.2.13). Catalysed by fructose-bisphosphate aldolase, class II: fba (SPUCDC_3056); fructose-bisphosphate aldolase, class I: fbaB (SPUCDC_0751).
(6) D-Fructose 1,6-bisphosphate => D-Fructose 6-phosphate. D-Fructose 1,6-bisphosphate + H2O <=> D-Fructose 6-phosphate + Orthophosphate (R00762, EC 3.1.3.11). Catalysed by fructose-1,6-bisphosphatase II: glpX (SPUCDC_3564); fructose-1,6-bisphosphatase I: fbp (SPUCDC_4393).
(7) D-Fructose 6-phosphate + D-Glyceraldehyde 3-phosphate <=> D-Erythrose 4-phosphate + D-Xylulose 5-phosphate (R01067, EC 2.2.1.1). Catalysed by transketolase: SPUCDC_0546, SPUCDC_0547, tktA (SPUCDC_3064), tktB (SPUCDC_0406).
(8) D-Erythrose 4-phosphate + Glycerone phosphate => Sedoheptulose 1,7-bisphosphate. Sedoheptulose 1,7-bisphosphate <=> Glycerone phosphate + D-Erythrose 4-phosphate (R01829, EC 4.1.2.13). Catalysed by fructose-bisphosphate aldolase, class II: fba; fructose-bisphosphate aldolase, class I: fbaB.
(9) From the product of step 7: D-Erythrose 4-phosphate + D-Fructose 6-phosphate => Sedoheptulose 7-phosphate + D-Glyceraldehyde 3-phosphate. Sedoheptulose 7-phosphate + D-Glyceraldehyde 3-phosphate <=> D-Erythrose 4-phosphate + D-Fructose 6-phosphate (R08575, EC 2.2.1.2). Catalysed by transaldolase: talB (SPUCDC_0007), talA (SPUCDC_0407).
(10) From the product of step 8: Sedoheptulose 1,7-bisphosphate => Sedoheptulose 7-phosphate. Reaction R01845. No gene is listed for this step.
(11) Sedoheptulose 7-phosphate + D-Glyceraldehyde 3-phosphate <=> D-Ribose 5-phosphate + D-Xylulose 5-phosphate (R01641, EC 2.2.1.1). Catalysed by transketolase: SPUCDC_0546, SPUCDC_0547, tktA, tktB.
(12) D-Ribose 5-phosphate <=> D-Ribulose 5-phosphate (R01056, EC 5.3.1.6). Catalysed by ribose 5-phosphate isomerase A: rpiA (SPUCDC_3049).
(13) From the product of step 11: D-Xylulose 5-phosphate => D-Ribulose 5-phosphate. D-Ribulose 5-phosphate <=> D-Xylulose 5-phosphate (R01529, EC 5.1.3.1). Catalysed by ribulose-phosphate 3-epimerase: rpe (SPUCDC_4084), SPUCDC_3569.
(14) D-Ribulose 5-phosphate => D-Ribulose 1,5-bisphosphate. ATP + D-Ribulose 5-phosphate <=> ADP + D-Ribulose 1,5-bisphosphate (R01523, EC 2.7.1.19). Catalysed by phosphoribulokinase: prkB (SPUCDC_4104).

[Further reactions]
Oxaloacetate => Phosphoenolpyruvate. ATP + Oxaloacetate <=> ADP + Phosphoenolpyruvate + CO2 (R00341, EC 4.1.1.49). Catalysed by phosphoenolpyruvate carboxykinase (ATP): pckA (SPUCDC_4066).
(S)-Malate <=> Pyruvate + CO2. (S)-Malate + NADP+ <=> Pyruvate + CO2 + NADPH + H+ (R00216, EC 1.1.1.40). Catalysed by malate dehydrogenase (oxaloacetate-decarboxylating)(NADP+): maeB (SPUCDC_0409).

[Modules complete in this genome]
CAM (Crassulacean acid metabolism), dark (M00168)
